One subsystem of AGORA2 Salmonella enterica subsp enterica serovar Agona str 23 F 01, a genome-scale metabolic model of Salmonella enterica subsp enterica serovar Agona str 23 F 01, version 2.01: 4 reactions and 6 genes.

1. Adenine Phosphoribosyltransferase, EC 2.4.2.7, 2.4.2.8
   Adenine + 5-Phospho-alpha-D-ribose 1-diphosphate → AMP + Diphosphate  (cytosol)
   Genes: SA23_RS17075 or WP_000127350.1

2. Guanine Phosphoribosyltransferase, EC 2.4.2.22, 2.4.2.7, 2.4.2.8
   Guanine + 5-Phospho-alpha-D-ribose 1-diphosphate → GMP + Diphosphate  (cytosol)
   Genes: SA23_RS09010 or SA23_RS24185

3. Hypoxanthine Phosphoribosyltransferase (Hypoxanthine), EC 2.4.2.8
   Hypoxanthine + 5-Phospho-alpha-D-ribose 1-diphosphate → IMP + Diphosphate  (cytosol)
   Genes: SA23_RS09010

4. uracil phosphoribosyltransferase, EC 2.4.2.9
   5-Phospho-alpha-D-ribose 1-diphosphate + uracil → Diphosphate + UMP  (cytosol)
   Genes: unknown gene and (SA23_RS11930 or WP_000706208.1)

Genes: SA23_RS17075, WP_000127350.1, SA23_RS09010, SA23_RS24185, SA23_RS11930, WP_000706208.1

Subsystem: Nucleotide salvage pathway